A KEGG organism pathway
Organism: Dysgonomonas sp. HDW5B (Prokaryotes > Bacteria > Bacteroidota > Dysgonomonas)
Derived from the reference map by orthology, which does not show that the pathway is active here.
Only part of this genome's gene assignments is listed here.

## Reactions
- Nitrite => Ammonia. Ammonia + 2 H2O + 6 Ferricytochrome c <=> Nitrite + 6 Ferrocytochrome c + 6 H+ (R05712, EC 1.7.2.2). Catalysed by nitrite reductase (cytochrome c-552): nrfA (G7051_12795); cytochrome c nitrite reductase small subunit: nrfH (G7051_12790).
- Ammonia => L-Glutamine. ATP + L-Glutamate + Ammonia <=> ADP + Orthophosphate + L-Glutamine (R00253, EC 6.3.1.2). Catalysed by glutamine synthetase: G7051_16110.
- L-Glutamate <=> Ammonia. L-Glutamate + NADP+ + H2O <=> 2-Oxoglutarate + Ammonia + NADPH + H+ (R00248, EC 1.4.1.13, 1.4.1.4). Catalysed by glutamate dehydrogenase (NADP+): G7051_03500, gdhA (G7051_14145); glutamate synthase (NADPH) large chain: gltB (G7051_16090); glutamate synthase (NADPH) small chain: G7051_02130, gltA (G7051_12470), G7051_16085.
- L-Glutamine => L-Glutamate. 2 L-Glutamate + NADP+ <=> L-Glutamine + 2-Oxoglutarate + NADPH + H+ (R00114, EC 1.4.1.13). Catalysed by glutamate synthase (NADPH) large chain: gltB; glutamate synthase (NADPH) small chain: G7051_02130, gltA, G7051_16085.
- CO2 => HCO3-. HCO3- + H+ <=> CO2 + H2O (R10092, EC 4.2.1.1). Catalysed by carbonic anhydrase: G7051_10145, G7051_12055, G7051_16475, G7051_16565.
- Hydroxylamine => Ammonia. Ammonia + NAD+ + H2O <=> Hydroxylamine + NADH + H+ (R00143, EC 1.7.99.1). Catalysed by hydroxylamine reductase: hcp (G7051_12685).
- 2-Nitropropane => Nitrite. Ethylnitronate + Oxygen + Reduced FMN <=> Acetaldehyde + Nitrite + FMN + H2O (R00025, EC 1.13.12.16). Catalysed by nitronate monooxygenase: G7051_11560.

Name of this pathway: Nitrogen metabolism - Dysgonomonas sp. HDW5B
KEGG pathway dyh00910
Class: Metabolism > Energy metabolism

The biological process of the nitrogen cycle is a complex interplay among different microorganisms catalyzing different reactions, where nitrogen is found in various oxidation states ranging from +5 in nitrate to -3 in ammonia. The core nitrogen cycle involves four reduction pathways and two oxidation pathways. Nitrogen fixation is the process of reducing atmospheric molecular nitrogen to ammonia, a biologically useful reduced form incorporated into amino acids and other vital compounds. The ability of fixing atmospheric nitrogen by the nitrogenase enzyme complex is present in restricted prokaryotes (diazotrophs). The other reduction pathways are assimilatory nitrate reduction and dissimilatory nitrate reduction both for conversion to ammonia, and denitrification. Denitrification is a respiration in which nitrate or nitrite is reduced as a terminal electron acceptor under low oxygen or anoxic conditions, producing gaseous nitrogen compounds (N2, NO and N2O) to the atmosphere. The two oxidation pathways are nitrification and anaerobic ammonium oxidation (anammox). Nitrification is the oxidation of ammonia (NH3) with oxygen into nitrite followed by the oxidation of nitrite into nitrate. The first step is performed by ammonia-oxidizing microorganisms (e.g., Nitrosomonas and Nitrosococcus) and the second step by nitrite-oxidizing microorganisms (e.g., Nitrobacter). Anammox is a biochemical process of oxidizing ammonium (NH4+) into dinitrogen gas (N2) using nitrite as an electron acceptor. It occurs in the anammoxosome, a membrane bound compartment inside the cytoplasm, of anammox bacteria (e.g., Planctomycetes).
